Path2Models BMID000000141108: Purine metabolism
Organism: Aspergillus oryzae (strain ATCC 42149 / RIB 40)
82 reactions and 91 genes.
The model assigns no subsystems; reactions are grouped by the KEGG pathway of their KEGG reaction, so a group may be only a fragment of its pathway. Arrows are two-way because the pipeline did not curate directions.

1. ATP:pyruvate 2-O-phosphotransferase (MNXR4545_i), EC 2.7.1.40
   pyruvate + ATP ⇌ H(+) + ADP + phosphoenolpyruvate  (intracellular)
   Genes: AOR_1_2706174 or AOR_1_920134

2. GTP:pyruvate 2-O-phosphotransferase (MNXR59149_i), EC 2.7.1.40
   H(+) + pyruvate + GTP ⇌ H(+) + GDP(2-) + phosphoenolpyruvate  (intracellular)
   Genes: AOR_1_2706174 or AOR_1_920134

3. 2'-Deoxyguanosine 5'-diphosphate:oxidized-thioredoxin 2'-oxidoreductase (MNXR55888_i), EC 1.17.4.1
   thioredoxin + GDP(2-) ⇌ thioredoxin disulfide + H2O + dGDP  (intracellular)
   Genes: AOR_1_1616144 or AOR_1_626094

4. ATP:dGMP phosphotransferase (MNXR55214_i), EC 2.7.4.12, 2.7.4.8
   dGDP + ADP ⇌ ATP + dGMP(2-)  (intracellular)
   Genes: AOR_1_2886174

5. 2'-Deoxyguanosine 5'-triphosphate diphosphohydrolase (MNXR3894_i), EC 3.5.4.25, 3.6.1.-, 3.6.1.19, 3.6.1.23, 3.6.1.55, 3.6.1.56
   H2O + dGTP(3-) ⇌ H(+) + diphosphate(3-) + dGMP(2-)  (intracellular)
   Genes: AOR_1_1192184

6. 5-phosphoribosylamine:diphosphate phospho-alpha-D-ribosyltransferase (glutamate-amidating) (MNXR55597_i), EC 2.4.2.14
   H2O + L-glutamine zwitterion + 5-phosphoribosyl diphosphate ⇌ diphosphate(3-) + 5-phosphonato-D-ribosylaminium(1-) + L-glutamate  (intracellular)
   Genes: AOR_1_326114

7. Xanthosine-5'-phosphate:L-glutamine amido-ligase (AMP-forming) (MNXR32727_i), EC 6.3.4.1, 6.3.5.2
   H2O + 5'-xanthylate(2-) + ATP + L-glutamine zwitterion ⇌ 2 H(+) + diphosphate(3-) + GMP(3-) + AMP + L-glutamate  (intracellular)
   Genes: AOR_1_270014

8. 5'-Phosphoribosylformylglycinamide:L-glutamine amido-ligase (ADP-forming) (MNXR55855_i), EC 6.3.5.3
   H2O + ATP + L-glutamine zwitterion + N(2)-formyl-N(1)-(5-phospho-D-ribosyl)glycinamide(2-) ⇌ H(+) + 2-(Formamido)-N1-(5-prime-phosphoribosyl)acetamidine + ADP + L-glutamate + phosphate  (intracellular)
   Genes: AOR_1_666134

9. 2-(Formamido)-N1-(5-phosphoribosyl)acetamidine cyclo-ligase (ADP-forming) (MNXR55853_i), EC 6.3.3.1
   H(+) + ATP + 2-(Formamido)-N1-(5-prime-phosphoribosyl)acetamidine ⇌ H(+) + 5-amino-1-(5-phosphonato-D-ribosyl)imidazol-3-ium + ADP + phosphate  (intracellular)
   Genes: AOR_1_124114

10. 1-(5-phospho-D-ribosyl)-5-amino-4-imidazolecarboxylate carboxy-lyase (MNXR592_i), EC 4.1.1.21
   2 H(+) + 5-amino-1-(5-phosphonato-D-ribosyl)imidazole-4-carboxylate ⇌ CO(2) + 5-amino-1-(5-phosphonato-D-ribosyl)imidazol-3-ium  (intracellular)
   Genes: AOR_1_552184

11. Urea amidohydrolase (MNXR5297_i), EC 3.5.1.5
   2 H(+) + urea + H2O ⇌ CO(2) + 2 NH4(+)  (intracellular)
   Genes: AOR_1_1558154

12. (S)-ureidoglycolate amidohydrolase (decarboxylating) (MNXR5248_i), EC 3.5.3.19
   2 H(+) + H2O + (-)-ureidoglycolate ⇌ CO(2) + 2 NH4(+) + glyoxylate  (intracellular)
   Genes: AOR_1_1210174

13. Ureidoglycine aminohydrolase (MNXR59879_i), EC 3.5.3.-, 3.5.3.9
   H2O + (S)-2-ureidoglycine ⇌ NH4(+) + (-)-ureidoglycolate  (intracellular)
   Genes: AOR_1_86014

14. AMP aminohydrolase (MNXR714_i), EC 3.5.4.17, 3.5.4.6
   H(+) + AMP + H2O ⇌ IMP(2-) + NH4(+)  (intracellular)
   Genes: AOR_1_1324024

15. IMP:L-aspartate ligase (GDP-forming) (MNXR54990_i), EC 6.3.4.4
   H(+) + IMP(2-) + L-aspartate(1-) + GTP ⇌ 2 H(+) + GDP(2-) + N(6)-(1,2-dicarboxylatoethyl)-AMP(4-) + phosphate  (intracellular)
   Genes: AOR_1_2004174

16. N6-(1,2-dicarboxyethyl)AMP AMP-lyase (fumarate-forming) (MNXR514_i), EC 4.3.2.2
   AMP + fumarate(2-) ⇌ N(6)-(1,2-dicarboxylatoethyl)-AMP(4-)  (intracellular)
   Genes: AOR_1_832014

17. ATP:GMP phosphotransferase (MNXR55568_i), EC 2.7.4.8
   H(+) + GMP(3-) + ATP ⇌ GDP(2-) + ADP  (intracellular)
   Genes: AOR_1_2886174

18. ATP:GDP phosphotransferase (MNXR55757_i), EC 2.7.4.6, 2.7.4.8
   H(+) + GTP + ADP ⇌ ATP + GDP(2-)  (intracellular)
   Genes: AOR_1_920134 or AOR_1_2706174

19. IMP:NAD+ oxidoreductase (MNXR3100_i), EC 1.1.1.205
   H(+) + NADH(2-) + 5'-xanthylate(2-) ⇌ IMP(2-) + H2O + NAD(+)  (intracellular)
   Genes: AOR_1_392094

20. Inosine 5'-triphosphate pyrophosphohydrolase (MNXR3904_i), EC 3.6.1.-, 3.6.1.19, 3.6.1.8
   H2O + ITP(3-) ⇌ H(+) + diphosphate(3-) + IMP(2-)  (intracellular)
   Genes: AOR_1_1192184

21. IMP 1,2-hydrolase (decyclizing) (MNXR3099_i), EC 2.1.2.3, 3.5.4.10
   IMP(2-) + H2O ⇌ 5-formamido-1-(5-phospho-D-ribosyl)imidazole-4-carboxamide(2-)  (intracellular)
   Genes: AOR_1_1398144

22. 10-Formyltetrahydrofolate:5'-phosphoribosyl-5-amino-4-imidazolecarboxamide formyltransferase (MNXR588_i), EC 2.1.2.3
   10-formyltetrahydrofolate(2-) + 5-amino-1-(5-phospho-D-ribosyl)imidazole-4-carboxamide(2-) ⇌ 5-formamido-1-(5-phospho-D-ribosyl)imidazole-4-carboxamide(2-) + (6S)-5,6,7,8-tetrahydrofolate  (intracellular)
   Genes: AOR_1_1398144 or AOR_1_2438174 or AOR_1_930054

23. 5-formaminoimidazole-4-carboxamide-1-beta-D-ribofuranosyl 5'-monophosphate synthetase (MNXR589_i), EC 6.3.4.-
   ATP + 5-amino-1-(5-phospho-D-ribosyl)imidazole-4-carboxamide(2-) + formate ⇌ 5-formamido-1-(5-phospho-D-ribosyl)imidazole-4-carboxamide(2-) + ADP + phosphate  (intracellular)
   Genes: AOR_1_1398144

24. 10-Formyltetrahydrofolate:5'-phosphoribosylglycinamide formyltransferase (MNXR2551_i), EC 2.1.2.2
   H(+) + N(2)-formyl-N(1)-(5-phospho-D-ribosyl)glycinamide(2-) + (6S)-5,6,7,8-tetrahydrofolate ⇌ 10-formyltetrahydrofolate(2-) + N(1)-(5-phospho-D-ribosyl)glycinamide(1-)  (intracellular)
   Genes: AOR_1_930054 or AOR_1_1398144 or AOR_1_2438174

25. 5-Phospho-D-ribosylamine:glycine ligase (ADP-forming) (MNXR4421_i), EC 6.3.4.13
   H(+) + N(1)-(5-phospho-D-ribosyl)glycinamide(1-) + ADP + phosphate ⇌ glycine + ATP + 5-phosphonato-D-ribosylaminium(1-)  (intracellular)
   Genes: AOR_1_124114

26. ATP diphosphate-lyase (cyclizing; 3',5'-cyclic-AMP-forming) (MNXR485_i), EC 4.6.1.1
   ATP ⇌ diphosphate(3-) + 3',5'-cyclic AMP(1-)  (intracellular)
   Genes: AOR_1_904164

27. adenosine 3',5'-phosphate 5'-nucleotidohydrolase (MNXR4127_i), EC 3.1.4.17, 3.1.4.53
   H2O + 3',5'-cyclic AMP(1-) ⇌ H(+) + AMP  (intracellular)
   Genes: AOR_1_1448154

28. ATP:polynucleotide adenylyltransferase (MNXR59150_i), EC 2.7.7.19, 2.7.7.48, 2.7.7.6
   ATP + A 3'-phosphopolynucleotide ⇌ diphosphate(3-) + A 3'-phosphopolynucleotide  (intracellular)
   Genes: AOR_1_1046134 or AOR_1_1056184 or AOR_1_1080174 or AOR_1_108034 or AOR_1_1088084 or AOR_1_1190164 or AOR_1_130094 or AOR_1_1312014 or AOR_1_1386084 or AOR_1_1432054 or AOR_1_1434154 or AOR_1_1488174 or AOR_1_1490014 or AOR_1_150114 or AOR_1_168154 or AOR_1_1804154 or AOR_1_2568174 or AOR_1_422114 or AOR_1_426014 or AOR_1_618014 or AOR_1_776194 or AOR_1_848194 or AOR_1_862154 or AOR_1_952074 or AOR_1_960074 or AOR_1_994074

29. GTP:RNA guanylyltransferase (DNA-directed) (MNXR59156_i), EC 2.7.7.48, 2.7.7.6
   A 3'-phosphopolynucleotide + GTP ⇌ diphosphate(3-) + A 3'-phosphopolynucleotide  (intracellular)
   Genes: AOR_1_1046134 or AOR_1_1056184 or AOR_1_1080174 or AOR_1_108034 or AOR_1_1088084 or AOR_1_1190164 or AOR_1_130094 or AOR_1_1312014 or AOR_1_1386084 or AOR_1_1432054 or AOR_1_1434154 or AOR_1_1488174 or AOR_1_1490014 or AOR_1_150114 or AOR_1_168154 or AOR_1_1804154 or AOR_1_2568174 or AOR_1_422114 or AOR_1_426014 or AOR_1_618014 or AOR_1_776194 or AOR_1_848194 or AOR_1_862154 or AOR_1_952074 or AOR_1_960074 or AOR_1_994074

30. Deoxyadenosine 5'-triphosphate:DNA deoxynucleotidyltransferase (DNA-directed) (MNXR14582_i), EC 2.7.7.7
   diphosphate(3-) + DNA ⇌ dATP + DNA  (intracellular)
   Genes: AOR_1_1326164 or AOR_1_1328174 or AOR_1_1354144 or AOR_1_2240174 or AOR_1_2360174 or AOR_1_266134 or AOR_1_312134 or AOR_1_378144 or AOR_1_750094 or AOR_1_946054 or AOR_1_560084 or AOR_1_688094

31. ATP:dADP phosphotransferase (MNXR55765_i), EC 2.7.4.6
   ATP + dADP ⇌ dATP + ADP  (intracellular)
   Genes: AOR_1_920134 or AOR_1_2706174

32. dATP:pyruvate 2-O-phosphotransferase (MNXR59224_i), EC 2.7.1.40
   pyruvate + dATP ⇌ H(+) + dADP + phosphoenolpyruvate  (intracellular)
   Genes: AOR_1_2706174 or AOR_1_920134

33. 2'-Deoxyadenosine 5'-diphosphate:oxidized-thioredoxin 2'-oxidoreductase (MNXR55886_i), EC 1.17.4.1
   thioredoxin + ADP ⇌ thioredoxin disulfide + H2O + dADP  (intracellular)
   Genes: AOR_1_1616144 or AOR_1_626094

34. ATP:dAMP phosphotransferase (MNXR55198_i), EC 2.7.4.11, 2.7.4.3
   dADP + ADP ⇌ ATP + dAMP  (intracellular)
   Genes: AOR_1_1326174 or AOR_1_1770194

35. dGTP:pyruvate 2-O-phosphotransferase (MNXR59293_i), EC 2.7.1.40
   pyruvate + dGTP(3-) ⇌ H(+) + dGDP + phosphoenolpyruvate  (intracellular)
   Genes: AOR_1_2706174 or AOR_1_920134

36. ATP:dGDP phosphotransferase (MNXR55762_i), EC 2.7.4.6
   H(+) + ATP + dGDP ⇌ dGTP(3-) + ADP  (intracellular)
   Genes: AOR_1_920134 or AOR_1_2706174

37. Deoxyguanosine 5'-triphosphate:DNA deoxynucleotidyltransferase (DNA-directed) (MNXR14583_i), EC 2.7.7.7
   diphosphate(3-) + DNA ⇌ dGTP(3-) + DNA  (intracellular)
   Genes: AOR_1_1326164 or AOR_1_1328174 or AOR_1_1354144 or AOR_1_2240174 or AOR_1_2360174 or AOR_1_266134 or AOR_1_312134 or AOR_1_378144 or AOR_1_750094 or AOR_1_946054 or AOR_1_560084 or AOR_1_688094

38. AMP:diphosphate phospho-D-ribosyltransferase (MNXR54984_i), EC 2.4.2.7, 2.4.2.8
   adenine + 5-phosphoribosyl diphosphate ⇌ diphosphate(3-) + AMP  (intracellular)
   Genes: AOR_1_1034074

39. Xanthosine-5'-phosphate:ammonia ligase (AMP-forming) (MNXR2788_i), EC 6.3.4.1, 6.3.5.2
   2 H(+) + diphosphate(3-) + GMP(3-) + AMP ⇌ NH4(+) + 5'-xanthylate(2-) + ATP  (intracellular)
   Genes: AOR_1_270014

40. Deoxyadenosine aminohydrolase (MNXR1403_i), EC 3.5.4.17, 3.5.4.4
   H(+) + H2O + 2'-deoxyadenosine ⇌ NH4(+) + 2'-deoxyinosine  (intracellular)
   Genes: AOR_1_1310054 or AOR_1_392014 or AOR_1_98054

41. Deoxyinosine:orthophosphate ribosyltransferase (MNXR4527_i), EC 2.4.2.1, 2.4.2.4
   hypoxanthine + 2-deoxy-alpha-D-ribose 1-phosphate(2-) ⇌ phosphate + 2'-deoxyinosine  (intracellular)
   Genes: AOR_1_6114

42. Adenosine aminohydrolase (MNXR466_i), EC 3.5.4.4
   H(+) + H2O + adenosine ⇌ NH4(+) + inosine  (intracellular)
   Genes: AOR_1_1310054 or AOR_1_392014 or AOR_1_98054

43. inosine:phosphate alpha-D-ribosyltransferase (MNXR4526_i), EC 2.4.2.1, 2.4.2.15, 2.4.2.44
   hypoxanthine + alpha-D-ribose 1-phosphate(2-) ⇌ inosine + phosphate  (intracellular)
   Genes: AOR_1_6114

44. Guanine aminohydrolase (MNXR2844_i), EC 3.5.4.3
   H(+) + H2O + guanine ⇌ NH4(+) + 9H-xanthine  (intracellular)
   Genes: AOR_1_448144 or AOR_1_592054

45. Xanthine:oxygen oxidoreductase (MNXR5352_i), EC 1.17.3.2
   hydrogen peroxide + 7,9-dihydro-1H-purine-2,6,8(3H)-trione ⇌ 9H-xanthine + H2O + dioxygen  (intracellular)
   Genes: AOR_1_1958154

46. Hypoxanthine:oxygen oxidoreductase (MNXR5351_i), EC 1.17.1.4, 1.17.3.2, 1.2.3.11
   H2O + hypoxanthine + dioxygen ⇌ 9H-xanthine + hydrogen peroxide  (intracellular)
   Genes: AOR_1_1958154

47. Xanthosine:orthophosphate ribosyltransferase (MNXR4528_i), EC 2.4.2.-, 2.4.2.1
   9H-xanthine + alpha-D-ribose 1-phosphate(2-) ⇌ xanthosine + phosphate  (intracellular)
   Genes: AOR_1_6114

48. hypoxanthine:NAD+ oxidoreductase (MNXR3054_i), EC 1.1.1.204, 1.17.1.4
   H2O + hypoxanthine + NAD(+) ⇌ H(+) + NADH(2-) + 9H-xanthine  (intracellular)
   Genes: AOR_1_1958154

49. xanthine:NAD+ oxidoreductase (MNXR5348_i), EC 1.1.1.204, 1.17.1.4
   H(+) + NADH(2-) + 7,9-dihydro-1H-purine-2,6,8(3H)-trione ⇌ 9H-xanthine + H2O + NAD(+)  (intracellular)
   Genes: AOR_1_1958154

50. urate,NADH:oxygen oxidoreductase (5-hydroxyisourate forming) (MNXR8992_i), EC 1.14.13.113
   H(+) + NADH(2-) + dioxygen + 7,9-dihydro-1H-purine-2,6,8(3H)-trione ⇌ 5-hydroxyisouric acid + H2O + NAD(+)  (intracellular)
   Genes: AOR_1_994054

51. Urate:oxygen oxidoreductase (MNXR7357_i), EC 1.7.3.3
   H2O + dioxygen + 7,9-dihydro-1H-purine-2,6,8(3H)-trione ⇌ 5-hydroxyisouric acid + hydrogen peroxide  (intracellular)
   Genes: AOR_1_994054

52. 5-hydroxyisourate amidohydrolase (MNXR8375_i), EC 3.5.2.17
   H(+) + 5-hydroxy-2-oxo-4-ureido-2,5-dihydro-1H-imidazole-5-carboxylate ⇌ 5-hydroxyisouric acid + H2O  (intracellular)
   Genes: AOR_1_1206154

53. XTP pyrophosphohydrolase (MNXR3896_i), EC 3.6.1.-, 3.6.1.19
   H(+) + diphosphate(3-) + 5'-xanthylate(2-) ⇌ XTP(3-) + H2O  (intracellular)
   Genes: AOR_1_1192184

54. ATP:sulfate adenylyltransferase (MNXR4764_i), EC 2.7.7.4
   H(+) + ATP + sulfate ⇌ diphosphate(3-) + adenosine 5'-phosphosulfate  (intracellular)
   Genes: AOR_1_616084

55. APS:ATP adenylyltransferase (MNXR14853_i), EC 2.7.7.53
   P(1),P(4)-bis(5'-adenosyl) tetraphosphate(4-) + sulfate ⇌ adenosine 5'-phosphosulfate + ATP  (intracellular)
   Genes: AOR_1_3090174 or AOR_1_682114

56. ATP:adenylylsulfate 3'-phosphotransferase (MNXR513_i), EC 2.7.1.25
   H(+) + 3'-phosphoadenosine-5'-phosphosulfate + ADP ⇌ adenosine 5'-phosphosulfate + ATP  (intracellular)
   Genes: AOR_1_556074 or AOR_1_1046164 or AOR_1_134044

57. GTP diphosphohydrolase (diphosphate-forming) (MNXR3897_i), EC 3.5.4.25, 3.6.1.19, 3.6.1.55, 3.6.1.8, 3.6.1.9
   H2O + GTP ⇌ H(+) + diphosphate(3-) + GMP(3-)  (intracellular)
   Genes: AOR_1_1192184

58. Guanosine 3',5'-cyclic phosphate 5'-nucleotidohydrolase (MNXR4130_i), EC 3.1.4.17, 3.1.4.35
   H2O + 3',5'-cyclic GMP(1-) ⇌ H(+) + GMP(3-)  (intracellular)
   Genes: AOR_1_1448154

59. GMP:diphosphate 5-phospho-alpha-D-ribosyltransferase (MNXR55611_i), EC 2.4.2.22, 2.4.2.7, 2.4.2.8
   guanine + 5-phosphoribosyl diphosphate ⇌ diphosphate(3-) + GMP(3-)  (intracellular)
   Genes: AOR_1_1034074

60. 2'-Deoxyinosine-5'-triphosphate pyrophosphohydrolase (MNXR55792_i), EC 3.6.1.-, 3.6.1.19
   dITP + H2O ⇌ H(+) + diphosphate(3-) + dIMP  (intracellular)
   Genes: AOR_1_1192184

61. GTP diphosphate-lyase (cyclizing; 3',5'-cyclic-GMP-forming) (MNXR2843_i), EC 4.6.1.1, 4.6.1.2
   diphosphate(3-) + 3',5'-cyclic GMP(1-) ⇌ GTP  (intracellular)
   Genes: AOR_1_904164

62. 1-(5'-Phosphoribosyl)-5-amino-4-imidazolecarboxamide:pyrophosphate phosphoribosyltransferase (MNXR54985_i), EC 2.4.2.7
   5-phosphoribosyl diphosphate + 5-amino-4-imidazolecarboxyamide ⇌ diphosphate(3-) + 5-amino-1-(5-phospho-D-ribosyl)imidazole-4-carboxamide(2-)  (intracellular)
   Genes: AOR_1_1034074

63. 1-(5'-Phosphoribosyl)-5-amino-4-(N-succinocarboxamide)-imidazole AMP-lyase (MNXR515_i), EC 4.3.2.2
   (2S)-2-[5-amino-1-(5-O-phosphonato-beta-D-ribosyl)imidazole-4-carboxamido]succinate ⇌ 5-amino-1-(5-phospho-D-ribosyl)imidazole-4-carboxamide(2-) + fumarate(2-)  (intracellular)
   Genes: AOR_1_832014

64. ATP:D-ribose-5-phosphate diphosphotransferase (MNXR55861_i), EC 2.7.6.1
   H(+) + AMP + 5-phosphoribosyl diphosphate ⇌ ATP + D-ribose 5-phosphate  (intracellular)
   Genes: AOR_1_1390194 or AOR_1_2022154 or AOR_1_750174

65. D-Ribose 1,5-phosphomutase (MNXR55844_i), EC 5.4.2.2, 5.4.2.7
   alpha-D-ribose 1-phosphate(2-) ⇌ D-ribose 5-phosphate  (intracellular)
   Genes: AOR_1_1318154 or AOR_1_824054

66. ADP-ribose ribophosphohydrolase (MNXR54983_i), EC 3.6.1.-, 3.6.1.13, 3.6.1.21, 3.6.1.53
   H2O + ADP-D-ribose ⇌ 2 H(+) + AMP + D-ribose 5-phosphate  (intracellular)
   Genes: AOR_1_102064 or AOR_1_1312114

67. 1-(5-Phosphoribosyl)-5-amino-4-carboxyimidazole:L-aspartate ligase (ADP-forming) (MNXR4425_i), EC 6.3.2.6
   H(+) + (2S)-2-[5-amino-1-(5-O-phosphonato-beta-D-ribosyl)imidazole-4-carboxamido]succinate + ADP + phosphate ⇌ ATP + L-aspartate(1-) + 5-amino-1-(5-phosphonato-D-ribosyl)imidazole-4-carboxylate  (intracellular)
   Genes: AOR_1_698084

68. ATP:ADP phosphatransferase (MNXR883_i), EC 2.4.2.12, 2.7.4.6, 3.6.4.10
   ATP + ADP ⇌ ATP + ADP  (intracellular)
   Genes: AOR_1_920134 or AOR_1_2706174

69. ATP:AMP phosphotransferase (MNXR479_i), EC 2.7.4.3
   AMP + ATP ⇌ 2 ADP  (intracellular)
   Genes: AOR_1_1326174 or AOR_1_1770194

70. ATP:adenosine 5'-phosphotransferase (MNXR486_i), EC 2.7.1.20, 2.7.1.74
   H(+) + AMP + ADP ⇌ adenosine + ATP  (intracellular)
   Genes: AOR_1_1030184

71. Adenosine:phosphate alpha-D-ribosyltransferase (MNXR4522_i), EC 2.4.2.1, 2.4.2.28
   adenosine + phosphate ⇌ adenine + alpha-D-ribose 1-phosphate(2-)  (intracellular)
   Genes: AOR_1_6114

72. Deoxyadenosine:orthophosphate ribosyltransferase (MNXR4523_i), EC 2.4.2.1, 2.4.2.4
   adenine + 2-deoxy-alpha-D-ribose 1-phosphate(2-) ⇌ 2'-deoxyadenosine + phosphate  (intracellular)
   Genes: AOR_1_6114

73. Adenosine ribohydrolase (MNXR56080_i), EC 3.2.2.1, 3.2.2.7, 3.2.2.8
   H2O + adenosine ⇌ adenine + beta-D-ribose  (intracellular)
   Genes: AOR_1_6114

74. guanosine:phosphate alpha-D-ribosyltransferase (MNXR4524_i), EC 2.4.2.1, 2.4.2.15
   guanine + alpha-D-ribose 1-phosphate(2-) ⇌ guanosine + phosphate  (intracellular)
   Genes: AOR_1_6114

75. Adenosine 5'-monophosphate phosphohydrolase (MNXR3880_i), EC 3.1.3.1, 3.1.3.2, 3.1.3.31, 3.1.3.5, 3.1.3.6, 3.6.1.11, 3.6.1.5, 3.6.1.9
   adenosine + phosphate ⇌ AMP + H2O  (intracellular)
   Genes: AOR_1_1030184

76. ATP:IDP phosphotransferase (MNXR55766_i), EC 2.7.4.6
   H(+) + ATP + IDP ⇌ ITP(3-) + ADP  (intracellular)
   Genes: AOR_1_920134

77. Deoxyguanosine:orthophosphate ribosyltransferase (MNXR4525_i), EC 2.4.2.1, 2.4.2.4
   guanine + 2-deoxy-alpha-D-ribose 1-phosphate(2-) ⇌ 2'-deoxyguanosine + phosphate  (intracellular)
   Genes: AOR_1_6114

78. Allantoin amidohydrolase (MNXR55024_i), EC 3.5.2.5
   H2O + Allantoin ⇌ H(+) + allantoate  (intracellular)
   Genes: AOR_1_858054

79. guanosine 3'-diphosphate 5'-triphosphate 5'-phosphohydrolase (MNXR55609_i), EC 3.6.1.11, 3.6.1.40
   2 H(+) + guanosine 3',5'-bis(diphosphate) + phosphate ⇌ H(+) + guanosine 3'-diphosphate 5'-triphosphate + H2O  (intracellular)
   Genes: AOR_1_904134

80. ATP:dIDP phosphotransferase (MNXR55758_i), EC 2.7.4.6
   dIDP + ATP ⇌ dITP + ADP  (intracellular)
   Genes: AOR_1_920134

81. ADP:ATP adenylyltransferase (MNXR886_i), EC 2.7.7.53
   H(+) + ATP + ADP ⇌ P(1),P(4)-bis(5'-adenosyl) tetraphosphate(4-) + phosphate  (intracellular)
   Genes: AOR_1_3090174 or AOR_1_682114

82. P1,P3-bis(5'-adenosyl)-triphosphate adenylohydrolase (MNXR7026_i), EC 3.6.1.29
   H2O + P(1),P(3)-bis(5'-adenosyl) triphosphate(4-) ⇌ 2 H(+) + AMP + ADP  (intracellular)
   Genes: AOR_1_872014

Genes: AOR_1_2706174, AOR_1_920134, AOR_1_1390194, AOR_1_2022154, AOR_1_750174, AOR_1_1318154, AOR_1_824054, AOR_1_1616144, AOR_1_626094, AOR_1_1958154, AOR_1_86014, AOR_1_326114, AOR_1_124114, AOR_1_930054, AOR_1_1398144, AOR_1_2438174, AOR_1_832014, AOR_1_698084, AOR_1_552184, AOR_1_1448154, AOR_1_904164, AOR_1_1046134, AOR_1_1056184, AOR_1_1080174, AOR_1_108034, AOR_1_1088084, AOR_1_1190164, AOR_1_130094, AOR_1_1312014, AOR_1_1386084, AOR_1_1432054, AOR_1_1434154, AOR_1_1488174, AOR_1_1490014, AOR_1_150114, AOR_1_168154, AOR_1_1804154, AOR_1_2568174, AOR_1_422114, AOR_1_426014, AOR_1_618014, AOR_1_776194, AOR_1_848194, AOR_1_862154, AOR_1_952074, AOR_1_960074, AOR_1_994074, AOR_1_1326164, AOR_1_1328174, AOR_1_1354144, AOR_1_2240174, AOR_1_2360174, AOR_1_266134, AOR_1_312134, AOR_1_378144, AOR_1_750094, AOR_1_946054, AOR_1_560084, AOR_1_688094, AOR_1_1326174, AOR_1_1770194, AOR_1_2004174, AOR_1_1324024, AOR_1_1030184, AOR_1_1034074, AOR_1_1310054, AOR_1_392014, AOR_1_98054, AOR_1_6114, AOR_1_392094, AOR_1_270014, AOR_1_2886174, AOR_1_448144, AOR_1_592054, AOR_1_858054, AOR_1_994054, AOR_1_1558154, AOR_1_3090174, AOR_1_682114, AOR_1_1210174, AOR_1_1206154, AOR_1_904134, AOR_1_616084, AOR_1_556074, AOR_1_1046164, AOR_1_134044, AOR_1_666134, AOR_1_1192184, AOR_1_102064, AOR_1_1312114, AOR_1_872014